One subsystem of Published model iYO844, a genome-scale metabolic model of an organism that the file does not name: 1 reaction and 1 gene.
The model file names no subsystems; reactions are grouped by the subsystem or pathway that their identifiers have in BiGG, VMH, KEGG or MetaCyc, so a group may be only a fragment of its pathway.

1. allantoinase, EC 3.5.2.5
   alltn + h2o -> alltt + h  (cytoplasm)
   Genes: BG13982

Subsystem: Nitrogen metabolism